One subsystem of AGORA2 Escherichia coli E1520, a genome-scale metabolic model of Escherichia coli E1520, version 2.01: 7 reactions and 6 genes.

- Cyanate + H2O → Carbamate in the cytosol. carbamate hydro-lyase (EC 4.2.1.104), encoded by ERCG_RS21900 or WP_000616243.1.
- Carbamate + 2 H+ ⇌ CO2 + Ammonium in the cytosol. carbamate hydro-lyase (EC 4.2.1.104), encoded by ERCG_RS21900 or WP_000616243.1.
- Cyanate + H+ + Bicarbonate ⇌ Carbamate + CO2 in the cytosol. Cyanate C-N-lyase, encoded by ERCG_RS21900 or WP_000616243.1.
- H2O + NAD+ + Ammonium ⇌ 2 H+ + Hydroxylamine + NADH in the cytosol. NADH:hydroxylamine oxidoreductase, encoded by ERCG_RS19155 or WP_000458838.1.
- NADH + 2 Nitric oxide + 2 O2 → H+ + NAD+ + 2 Nitrate in the cytosol. nitric oxide dioxygenase (EC 1.14.12.17), encoded by 656374.3.2564_88.peg.
- NADPH + 2 Nitric oxide + 2 O2 → H+ + NADP+ + 2 Nitrate in the cytosol. nitric oxide dioxygenase (EC 1.14.12.17), encoded by 656374.3.2564_88.peg.
- H2O + 2 H+ + (-)-Ureidoglycolate → CO2 + glyoxylate + 2 Ammonium in the cytosol. Ureidoglycolate hydrolase (EC 3.5.3.19), encoded by ERCG_RS21120.

Subsystem: Nitrogen metabolism